Serinicoccus-marinus (paromita98/RECONSTRUCTION-OF-GENOME-SCALE-METABOLIC-MODEL): rosmarinic acid biosynthesis I
Organism: Serinicoccus marinus
4 reactions and 5 genes.

1. L-Tryptophan:2-oxoglutarate aminotransferase (rxn00483_c0), EC 2.6.1.1, 2.6.1.57, 2.6.1.27
   2-Oxoglutarate + L-Tryptophan <-> L-Glutamate + Indolepyruvate  (cytosol)
   Genes: NZ_CP043808_1_2527599_2528771

2. 5-Hydroxy-L-tryptophan:2-oxoglutarate aminotransferase (rxn01947_c0), EC 2.6.1.1, 2.6.1.57, 2.6.1.27
   2-Oxoglutarate + 5-Hydroxy-L-tryptophan <-> L-Glutamate + 5-Hydroxyindolepyruvate  (cytosol)
   Genes: NZ_CP043808_1_2527599_2528771

3. L-phenylalanine ammonia-lyase (trans-cinnamate-forming) (rxn00495_c0), EC 4.3.1.23, 4.3.1.25
   L-Phenylalanine -> NH3 + (E)-Cinnamate  (cytosol)
   Genes: NZ_CP043808_1_3081858_3080299

4. Ferulate:CoA ligase (AMP-forming) (rxn01571_c0), EC 6.2.1.34
   ATP + CoA + Ferulate -> PPi + H+ + AMP + Feruloyl-CoA  (cytosol)
   Genes: NZ_CP043808_1_105929_107392 or NZ_CP043808_1_2447642_2446161 or NZ_CP043808_1_2898761_2900296

Genes: NZ_CP043808_1_2527599_2528771, NZ_CP043808_1_3081858_3080299, NZ_CP043808_1_105929_107392, NZ_CP043808_1_2447642_2446161, NZ_CP043808_1_2898761_2900296